Pathway: Metabolic pathways - Mesorhizobium sp. J8 (part 8 of 9)
KEGG pathway mesj01100
Organism: Mesorhizobium sp. J8 (Prokaryotes > Bacteria > Alphaproteobacteria > Mesorhizobium)
The steps and any description are KEGG's general ones. This genome's genes are matched to them by orthology.

## Further reactions
Nicotinate D-ribonucleotide <=> Deamino-NAD+. Deamino-NAD+ + H2O <=> AMP + Nicotinate D-ribonucleotide (R03004, EC 3.6.1.22, 3.6.1.9). Catalysed by NAD+ diphosphatase: MJ8_07810; nucleoside triphosphate diphosphatase: MJ8_33540.
Nicotinate D-ribonucleotide <=> Nicotinate D-ribonucleoside. Nicotinate D-ribonucleotide + H2O <=> Nicotinate D-ribonucleoside + Orthophosphate (R03346, EC 3.1.3.5). Catalysed by 5'/3'-nucleotidase: MJ8_38870; 5'-nucleotidase / UDP-sugar diphosphatase: MJ8_53190.
Nicotinate D-ribonucleoside <=> Nicotinate. Nicotinate D-ribonucleoside + Orthophosphate <=> Nicotinate + alpha-D-Ribose 1-phosphate + H+ (R02295, EC 2.4.2.1). Catalysed by purine-nucleoside phosphorylase: MJ8_54010; purine-nucleoside phosphorylase: MJ8_35660.
NAD+ <=> NADP+. ATP + NAD+ <=> ADP + NADP+ (R00104, EC 2.7.1.23). Catalysed by NAD+ kinase: MJ8_32230.
NAD+ <=> NADP+. NADPH + NAD+ <=> NADP+ + NADH (R00112, EC 1.6.1.1). Catalysed by NAD(P) transhydrogenase: MJ8_30800.
NAD+ <=> NADP+. NADPH + NAD+ + H+ <=> NADP+ + NADH + H+ (R13176, EC 7.1.1.1). Catalysed by proton-translocating NAD(P)+ transhydrogenase subunit alpha: MJ8_04710, MJ8_04720; proton-translocating NAD(P)+ transhydrogenase subunit beta: MJ8_04730.
dGDP <=> dGTP. dGTP + Pyruvate <=> dGDP + Phosphoenolpyruvate (R01858, EC 2.7.1.40). Catalysed by pyruvate kinase: MJ8_59310.
dGDP <=> dGMP. ATP + dGMP <=> ADP + dGDP (R02090, EC 2.7.4.8). Catalysed by guanylate kinase: MJ8_22340.
dCDP <=> dCMP. ATP + dCMP <=> ADP + dCDP (R01665, EC 2.7.4.25). Catalysed by CMP/dCMP kinase: MJ8_04870.
Links Enzyme N6-(lipoyl)lysine + 4-Methyl-2-oxopentanoate and [Dihydrolipoyllysine-residue (2-methylpropanoyl)transferase] S-(3-methylbutanoyl)dihydrolipoyllysine. 4-Methyl-2-oxopentanoate + Enzyme N6-(lipoyl)lysine <=> [Dihydrolipoyllysine-residue (2-methylpropanoyl)transferase] S-(3-methylbutanoyl)dihydrolipoyllysine + CO2 (R01702, EC 1.2.4.4). Catalysed by 2-oxoisovalerate dehydrogenase E1 component subunit alpha: MJ8_63740; 2-oxoisovalerate dehydrogenase E1 component subunit beta: MJ8_63730; 2-oxoisovalerate dehydrogenase E1 component: MJ8_45490.
L-Alanine <=> Pyruvate. L-Alanine + NAD+ + H2O <=> Pyruvate + Ammonia + NADH + H+ (R00396, EC 1.4.1.1). Catalysed by alanine dehydrogenase: MJ8_33230.
L-Alanine <=> D-Alanine (R00401, EC 5.1.1.1). Catalysed by alanine racemase: MJ8_60560.
2,3-Dihydroxytoluene <=> 2-Hydroxy-6-keto-2,4-heptadienoate. 2,3-Dihydroxytoluene + Oxygen <=> 2-Hydroxy-6-keto-2,4-heptadienoate (R04089, EC 1.13.11.2). Catalysed by catechol 2,3-dioxygenase: MJ8_25870, MJ8_36390.
Formate <=> CO2. Formate + NAD+ <=> H+ + CO2 + NADH (R00519, EC 1.17.1.9). Catalysed by formate dehydrogenase major subunit: MJ8_07080; formate dehydrogenase iron-sulfur subunit: MJ8_07090; formate dehydrogenase subunit delta: MJ8_07060; formate dehydrogenase subunit gamma: MJ8_07100.
L-Citrulline <=> L-Arginine. L-Arginine + H2O <=> L-Citrulline + Ammonia (R00552, EC 3.5.3.6). Catalysed by arginine deiminase: MJ8_46660.
4-Guanidinobutanamide <=> 4-Guanidinobutanoate. 4-Guanidinobutanamide + H2O <=> 4-Guanidinobutanoate + Ammonia (R03180, EC 3.5.1.4). Catalysed by amidase: MJ8_25910, MJ8_26260, MJ8_52930, MJ8_54650, MJ8_54910.
L-Arginine <=> D-Arginine (R00567, EC 5.1.1.10). Catalysed by amino-acid racemase: MJ8_60920.
D-Arginine <=> 5-Guanidino-2-oxopentanoate. D-Arginine + 2-Oxo acid <=> 5-Guanidino-2-oxopentanoate + D-Amino acid (R02924, EC 2.6.1.21). Catalysed by D-alanine transaminase: MJ8_33510.
L-Arginine <=> 5-Guanidino-2-oxopentanoate. L-Arginine + Pyruvate <=> 5-Guanidino-2-oxopentanoate + L-Alanine (R08197, EC 2.6.1.84). Catalysed by arginine:pyruvate transaminase: MJ8_40820.
Indole <=> L-Tryptophan. L-Serine + Indole <=> L-Tryptophan + H2O (R00674, EC 4.2.1.20). Catalysed by tryptophan synthase alpha chain: MJ8_02160; tryptophan synthase beta chain: MJ8_02150.
Pyridoxal phosphate <=> Pyridoxamine phosphate. Pyridoxamine phosphate + H2O + Oxygen <=> Pyridoxal phosphate + Ammonia + Hydrogen peroxide (R00277, EC 1.4.3.5). Catalysed by pyridoxamine 5'-phosphate oxidase: MJ8_19250.
Pyridoxamine phosphate <=> Pyridoxamine. ATP + Pyridoxamine <=> ADP + Pyridoxamine phosphate (R02493, EC 2.7.1.35). Catalysed by pyridoxine kinase: MJ8_61730.
D-Gluconic acid <=> D-Glucono-1,5-lactone. D-Glucono-1,5-lactone + H2O <=> D-Gluconic acid (R01519, EC 3.1.1.17). Catalysed by gluconolactonase: MJ8_62760.
D-Glucono-1,5-lactone <=> D-Glucose. D-Glucose + Ubiquinone <=> D-Glucono-1,5-lactone + Ubiquinol (R06620, EC 1.1.5.2). Catalysed by quinoprotein glucose dehydrogenase: MJ8_42330, MJ8_45760, MJ8_47690, MJ8_47910.
D-Gluconic acid <=> 6-Phospho-D-gluconate. ATP + D-Gluconic acid <=> ADP + 6-Phospho-D-gluconate (R01737, EC 2.7.1.12). Catalysed by gluconokinase: MJ8_43540.
O-Phospho-L-serine <=> L-Cysteine. O-Phospho-L-serine + Hydrogen sulfide <=> L-Cysteine + Orthophosphate (R07274, EC 2.5.1.47). Catalysed by cysteine synthase: MJ8_00530, MJ8_09170, MJ8_33170, MJ8_50930.
N-Formyl-4-amino-5-aminomethyl-2-methylpyrimidine <=> 4-Amino-5-aminomethyl-2-methylpyrimidine. N-Formyl-4-amino-5-aminomethyl-2-methylpyrimidine + H2O <=> 4-Amino-5-aminomethyl-2-methylpyrimidine + Formate (R11313, EC 3.5.1.-). Catalysed by formylaminopyrimidine deformylase: MJ8_12150.
Tryptamine <=> Indole-3-acetaldehyde. Tryptamine + H2O + Oxygen <=> Indole-3-acetaldehyde + Ammonia + Hydrogen peroxide (R02173, EC 1.4.3.4). Catalysed by monoamine oxidase: MJ8_58200.
Thymine <=> Thymidine. Thymidine + Orthophosphate <=> Thymine + 2-Deoxy-D-ribose 1-phosphate (R01570, EC 2.4.2.4). Catalysed by thymidine phosphorylase: MJ8_54000.
Thymidine <=> dTMP. ATP + Thymidine <=> ADP + dTMP (R01567, EC 2.7.1.21). Catalysed by thymidine kinase: MJ8_50990.
dTTP <=> dTMP. dTTP + H2O <=> dTMP + Diphosphate (R11323, EC 3.6.1.9). Catalysed by nucleoside triphosphate diphosphatase: MJ8_33540.
Thymidine <=> dTMP. dTMP + H2O <=> Thymidine + Orthophosphate (R01569, EC 3.1.3.5, 3.1.3.89). Catalysed by 5'/3'-nucleotidase: MJ8_38870; 5'-nucleotidase: MJ8_21600; 5'-nucleotidase / UDP-sugar diphosphatase: MJ8_53190.
7,8-Diaminononanoate <=> 8-Amino-7-(carboxyamino)nonanoate. 7,8-Diaminononanoate + CO2 <=> 8-Amino-7-(carboxyamino)nonanoate (R12933, EC 6.3.3.3). Catalysed by dethiobiotin synthetase: MJ8_15200.
3-Hydroxypimeloyl-CoA <=> 3-Oxopimeloyl-CoA. 3-Hydroxypimeloyl-CoA + NAD+ <=> 3-Oxopimeloyl-CoA + NADH + H+ (R05305, EC 1.1.1.35). Catalysed by 3-hydroxyacyl-CoA dehydrogenase / enoyl-CoA hydratase / 3-hydroxybutyryl-CoA epimerase: MJ8_08800; 3-hydroxyacyl-CoA dehydrogenase: MJ8_61300.
Biotin <=> Biotinyl-5'-AMP. ATP + Biotin <=> Diphosphate + Biotinyl-5'-AMP (R01074, EC 6.3.4.15). Catalysed by BirA family transcriptional regulator, biotin operon repressor / biotin---[acetyl-CoA-carboxylase] ligase: MJ8_41210.
Biotinyl-5'-AMP <=> Holo-[carboxylase]. Biotinyl-5'-AMP + Apo-[carboxylase] <=> AMP + Holo-[carboxylase] (R05145, EC 6.3.4.15). Catalysed by BirA family transcriptional regulator, biotin operon repressor / biotin---[acetyl-CoA-carboxylase] ligase: MJ8_41210.
(S)-Allantoin <=> (R)(-)-Allantoin (R03925, EC 5.1.99.3). Catalysed by allantoin racemase: MJ8_17540.
(S)-Ureidoglycine <=> (S)-Ureidoglycolate. (S)-Ureidoglycine + H2O <=> (S)-Ureidoglycolate + Ammonia (R05554, EC 3.5.3.26). Catalysed by (S)-ureidoglycine aminohydrolase: MJ8_04290.
(S)-Ureidoglycolate <=> Urea. (S)-Ureidoglycolate <=> Glyoxylate + Urea (R00776, EC 4.3.2.3). Catalysed by ureidoglycolate lyase: MJ8_04280.
Urea <=> HCO3-. Urea + 2 H2O <=> HCO3- + 2 Ammonia (R13420, EC 3.5.1.5). Catalysed by urease subunit alpha: MJ8_03100; urease subunit beta: MJ8_03070; urease subunit gamma: MJ8_03040.
HCO3- <=> CO2. HCO3- + H+ <=> CO2 + H2O (R10092, EC 4.2.1.1). Catalysed by carbonic anhydrase: MJ8_61710; carbonic anhydrase: MJ8_13340; carbonic anhydrase: MJ8_31870.
Starch <=> alpha-D-Glucose. Starch + H2O <=> D-Glucose + Starch (R01790, EC 3.2.1.3). Catalysed by glucoamylase: MJ8_61840.
Maltose <=> D-Glucose. Maltose + H2O <=> 2 D-Glucose (R00028, EC 3.2.1.20). Catalysed by alpha-glucosidase: MJ8_04100, MJ8_20340.
Tetrahydrobiopterin <=> 4a-Hydroxytetrahydrobiopterin. L-Phenylalanine + Tetrahydrobiopterin + Oxygen <=> L-Tyrosine + 4a-Hydroxytetrahydrobiopterin (R07211, EC 1.14.16.1). Catalysed by phenylalanine-4-hydroxylase: MJ8_01620.
4a-Hydroxytetrahydrobiopterin <=> Dihydrobiopterin. 4a-Hydroxytetrahydrobiopterin <=> Dihydrobiopterin + H2O (R04734, EC 4.2.1.96). Catalysed by 4a-hydroxytetrahydrobiopterin dehydratase: MJ8_62950.
Tetrahydrobiopterin <=> 7,8-Dihydrobiopterin. Tetrahydrobiopterin + NADP+ <=> 7,8-Dihydrobiopterin + NADPH + H+ (R11765, EC 1.5.1.3). Catalysed by dihydrofolate reductase: MJ8_42040.
L-Ornithine <=> L-Proline. L-Ornithine <=> L-Proline + Ammonia (R00671, EC 4.3.1.12). Catalysed by ornithine cyclodeaminase: MJ8_63530.
Tyramine <=> 4-Hydroxyphenylacetaldehyde. Tyramine + H2O + Oxygen <=> 4-Hydroxyphenylacetaldehyde + Ammonia + Hydrogen peroxide (R02382, EC 1.4.3.4). Catalysed by monoamine oxidase: MJ8_58200.
(2R)-3-Sulfolactate <=> 3-Sulfopyruvate. (2R)-3-Sulfolactate + NADP+ <=> 3-Sulfopyruvate + NADPH + H+ (R07137, EC 1.1.1.338). Catalysed by (2R)-3-sulfolactate dehydrogenase (NADP+): MJ8_61970.
Reduced FMN <=> FMN. Reduced FMN + NADP+ <=> FMN + NADPH + H+ (R05706, EC 1.5.1.38). Catalysed by FMN reductase: MJ8_57850.
Reduced FMN <=> Dimethylbenzimidazole. Reduced FMN + Oxygen <=> Dimethylbenzimidazole + D-Erythrose 4-phosphate + H2O (R09083, EC 1.13.11.79). Catalysed by 5,6-dimethylbenzimidazole synthase: MJ8_19370.
2-Hydroxyhepta-2,4-dienedioate <=> 2,4-Dihydroxyhept-2-enedioate. 2-Hydroxyhepta-2,4-dienedioate + H2O <=> 2,4-Dihydroxyhept-2-enedioate (R06897, EC 4.2.1.-). Catalysed by 2-oxo-hept-3-ene-1,7-dioate hydratase: MJ8_10780.
2-Oxohept-3-enedioate <=> 2,4-Dihydroxyhept-2-enedioate. 2-Oxohept-3-enedioate + H2O <=> 2,4-Dihydroxyhept-2-enedioate (R04132, EC 4.2.1.-). Catalysed by 2-oxo-hept-3-ene-1,7-dioate hydratase: MJ8_10780.
Formaldehyde <=> S-(Hydroxymethyl)glutathione. Glutathione + Formaldehyde <=> S-(Hydroxymethyl)glutathione (R06982, EC 4.4.1.22). Catalysed by S-(hydroxymethyl)glutathione synthase: MJ8_37990, MJ8_44980.
S-(Hydroxymethyl)glutathione <=> S-Formylglutathione. S-(Hydroxymethyl)glutathione + NAD+ <=> S-Formylglutathione + NADH + H+ (R06983, EC 1.1.1.284). Catalysed by S-(hydroxymethyl)glutathione dehydrogenase / alcohol dehydrogenase: MJ8_37980, MJ8_44990.
S-Formylglutathione <=> Formate. S-Formylglutathione + H2O <=> Formate + Glutathione (R00527, EC 3.1.2.12). Catalysed by S-formylglutathione hydrolase: MJ8_44620.
Methylamine <=> N-Methyl-L-glutamate. Methylamine + L-Glutamate <=> Ammonia + N-Methyl-L-glutamate (R01586, EC 2.1.1.21). Catalysed by methylamine---glutamate N-methyltransferase subunit A: MJ8_18110; methylamine---glutamate N-methyltransferase subunit B: MJ8_18100; methylamine---glutamate N-methyltransferase subunit C: MJ8_18090.
N-Methyl-L-glutamate <=> Formaldehyde. N-Methyl-L-glutamate + Acceptor + H2O <=> L-Glutamate + Formaldehyde + Reduced acceptor (R00609, EC 1.5.99.5). Catalysed by methylglutamate dehydrogenase subunit A: MJ8_18070, MJ8_40740; methylglutamate dehydrogenase subunit B: MJ8_18060, MJ8_40750; methylglutamate dehydrogenase subunit C: MJ8_18050, MJ8_40760; methylglutamate dehydrogenase subunit D: MJ8_18040, MJ8_40770.
Dimethylamine <=> Methylamine. Dimethylamine + H2O + Electron-transferring flavoprotein <=> Methylamine + Formaldehyde + Reduced electron-transferring flavoprotein (R01588, EC 1.5.8.1). Catalysed by dimethylamine/trimethylamine dehydrogenase: MJ8_10490, MJ8_44860.
Trimethylamine <=> Dimethylamine. Trimethylamine + H2O + Electron-transferring flavoprotein <=> Dimethylamine + Formaldehyde + Reduced electron-transferring flavoprotein (R02511, EC 1.5.8.2). Catalysed by dimethylamine/trimethylamine dehydrogenase: MJ8_10490, MJ8_44860.
Trimethylamine N-oxide <=> Dimethylamine. Trimethylamine N-oxide <=> Dimethylamine + Formaldehyde (R02512, EC 4.1.2.32). Catalysed by trimethylamine-oxide aldolase: MJ8_18030.
Trimethylamine <=> Trimethylamine N-oxide. Trimethylamine + NADPH + H+ + Oxygen <=> Trimethylamine N-oxide + NADP+ + H2O (R05623, EC 1.14.13.148). Catalysed by trimethylamine monooxygenase: MJ8_18230.
D-Galacturonate <=> D-Galactaro-1,5-lactone. D-Galacturonate + NAD+ <=> D-Galactaro-1,5-lactone + NADH + H+ (R10841, EC 1.1.1.203). Catalysed by uronate dehydrogenase: MJ8_10580.
Molybdoenzyme molybdenum cofactor <=> Guanylyl molybdenum cofactor. Molybdoenzyme molybdenum cofactor + GTP <=> Guanylyl molybdenum cofactor + Diphosphate (R11581, EC 2.7.7.77). Catalysed by molybdenum cofactor guanylyltransferase: MJ8_34190.
Dopamine <=> 3,4-Dihydroxyphenylacetaldehyde. Dopamine + H2O + Oxygen <=> 3,4-Dihydroxyphenylacetaldehyde + Ammonia + Hydrogen peroxide (R04300, EC 1.4.3.4). Catalysed by monoamine oxidase: MJ8_58200.
Dopamine <=> 3-Methoxytyramine. S-Adenosyl-L-methionine + Dopamine <=> S-Adenosyl-L-homocysteine + 3-Methoxytyramine (R04301, EC 2.1.1.6). Catalysed by catechol O-methyltransferase: MJ8_32610.
3-Methoxytyramine <=> 3-Methoxy-4-hydroxyphenylacetaldehyde. 3-Methoxytyramine + H2O + Oxygen <=> 3-Methoxy-4-hydroxyphenylacetaldehyde + Hydrogen peroxide + Ammonia (R04890, EC 1.4.3.4). Catalysed by monoamine oxidase: MJ8_58200.
Homovanillate <=> 3,4-Dihydroxyphenylacetate. S-Adenosyl-L-methionine + 3,4-Dihydroxyphenylacetate <=> S-Adenosyl-L-homocysteine + Homovanillate (R03304, EC 2.1.1.6). Catalysed by catechol O-methyltransferase: MJ8_32610.
5-Oxoproline <=> L-Glutamate. ATP + 5-Oxoproline + 2 H2O <=> ADP + Orthophosphate + L-Glutamate (R00251, EC 3.5.2.9). Catalysed by 5-oxoprolinase (ATP-hydrolysing): MJ8_42890.
Propanoate <=> Propanoyl-CoA. ATP + Propanoate + CoA <=> AMP + Diphosphate + Propanoyl-CoA (R00925, EC 6.2.1.1, 6.2.1.17). Catalysed by acetyl-CoA synthetase: MJ8_23880, MJ8_61050; propionyl-CoA synthetase: MJ8_06080.
Propanoate <=> Propanoyl-CoA. Acetyl-CoA + Propanoate <=> Acetate + Propanoyl-CoA (R00928, EC 2.8.3.1). Catalysed by propionate CoA-transferase: MJ8_46020, MJ8_53440.
Propanoate <=> Propanoyl phosphate. ATP + Propanoate <=> ADP + Propanoyl phosphate (R01353, EC 2.7.2.1). Catalysed by acetate kinase: MJ8_45710, MJ8_46250.
D-Tagatose 6-phosphate <=> D-Tagatose 1,6-bisphosphate. D-Tagatose 6-phosphate + ATP <=> D-Tagatose 1,6-bisphosphate + ADP (R03236, EC 2.7.1.11). Catalysed by ATP-dependent phosphofructokinase / diphosphate-dependent phosphofructokinase: MJ8_03960.
myo-Inositol 4-phosphate <=> myo-Inositol. myo-Inositol 4-phosphate + H2O <=> myo-Inositol + Orthophosphate (R01186, EC 3.1.3.25). Catalysed by myo-inositol-1(or 4)-monophosphatase: MJ8_00750, MJ8_28220, MJ8_60030.
Glycerone <=> Glycerone phosphate. Phosphoenolpyruvate + Glycerone <=> Pyruvate + Glycerone phosphate (R01012, EC 2.7.1.121). Catalysed by phosphoenolpyruvate---glycerone phosphotransferase subunit DhaK: MJ8_06140; phosphoenolpyruvate---glycerone phosphotransferase subunit DhaL: MJ8_06190; phosphoenolpyruvate---glycerone phosphotransferase subunit DhaM: MJ8_06180.
4-Aminobutyraldehyde <=> 4-Aminobutanoate. 4-Aminobutyraldehyde + NADP+ + H2O <=> 4-Aminobutanoate + NADPH + H+ (R01986, EC 1.2.1.3). Catalysed by aldehyde dehydrogenase (NAD+): MJ8_03620, MJ8_28980, MJ8_44660, MJ8_57780.
4-Aminobutyraldehyde <=> 4-Aminobutanoate. 4-Aminobutyraldehyde + NAD+ + H2O <=> 4-Aminobutanoate + NADH + H+ (R02549, EC 1.2.1.19, 1.2.1.3). Catalysed by aldehyde dehydrogenase (NAD+): MJ8_03620, MJ8_28980, MJ8_44660, MJ8_57780; aminobutyraldehyde dehydrogenase: MJ8_07000.
Putrescine <=> N-Acetylputrescine. Acetyl-CoA + Putrescine <=> CoA + N-Acetylputrescine (R01154, EC 2.3.1.57). Catalysed by diamine N-acetyltransferase: MJ8_01890.
Putrescine <=> 4-Aminobutyraldehyde. Putrescine + Pyruvate <=> 4-Aminobutyraldehyde + L-Alanine (R08714, EC 2.6.1.113). Catalysed by putrescine---pyruvate transaminase: MJ8_10870, MJ8_40120.
L-Noradrenaline <=> 3,4-Dihydroxymandelaldehyde. L-Noradrenaline + H2O + Oxygen <=> 3,4-Dihydroxymandelaldehyde + Ammonia + Hydrogen peroxide (R02532, EC 1.4.3.4). Catalysed by monoamine oxidase: MJ8_58200.
3,4-Dihydroxymandelaldehyde <=> L-Adrenaline. L-Adrenaline + H2O + Oxygen <=> 3,4-Dihydroxymandelaldehyde + Methylamine + Hydrogen peroxide (R02919, EC 1.4.3.4). Catalysed by monoamine oxidase: MJ8_58200.
L-Adrenaline <=> L-Metanephrine. S-Adenosyl-L-methionine + L-Adrenaline <=> S-Adenosyl-L-homocysteine + L-Metanephrine (R02920, EC 2.1.1.6). Catalysed by catechol O-methyltransferase: MJ8_32610.
L-Metanephrine <=> 3-Methoxy-4-hydroxyphenylglycolaldehyde. L-Metanephrine + H2O + Oxygen <=> 3-Methoxy-4-hydroxyphenylglycolaldehyde + Hydrogen peroxide + Methylamine (R04894, EC 1.4.3.4). Catalysed by monoamine oxidase: MJ8_58200.
3,4-Dihydroxymandelaldehyde <=> 3,4-Dihydroxyphenylethyleneglycol. 3,4-Dihydroxyphenylethyleneglycol + NAD+ <=> 3,4-Dihydroxymandelaldehyde + NADH + H+ (R04880, EC 1.1.1.1). Catalysed by alcohol dehydrogenase: MJ8_39620; S-(hydroxymethyl)glutathione dehydrogenase / alcohol dehydrogenase: MJ8_37980, MJ8_44990; alcohol dehydrogenase, propanol-preferring: MJ8_39620, MJ8_46200.
3,4-Dihydroxyphenylethyleneglycol <=> 3-Methoxy-4-hydroxyphenylethyleneglycol. S-Adenosyl-L-methionine + 3,4-Dihydroxyphenylethyleneglycol <=> S-Adenosyl-L-homocysteine + 3-Methoxy-4-hydroxyphenylethyleneglycol (R04881, EC 2.1.1.6). Catalysed by catechol O-methyltransferase: MJ8_32610.
3,4-Dihydroxymandelate <=> 3-Methoxy-4-hydroxymandelate. S-Adenosyl-L-methionine + 3,4-Dihydroxymandelate <=> S-Adenosyl-L-homocysteine + 3-Methoxy-4-hydroxymandelate (R04887, EC 2.1.1.6). Catalysed by catechol O-methyltransferase: MJ8_32610.
L-Noradrenaline <=> L-Normetanephrine. S-Adenosyl-L-methionine + L-Noradrenaline <=> S-Adenosyl-L-homocysteine + L-Normetanephrine (R02534, EC 2.1.1.6). Catalysed by catechol O-methyltransferase: MJ8_32610.
L-Normetanephrine <=> 3-Methoxy-4-hydroxyphenylglycolaldehyde. L-Normetanephrine + H2O + Oxygen <=> 3-Methoxy-4-hydroxyphenylglycolaldehyde + Ammonia + Hydrogen peroxide (R04893, EC 1.4.3.4). Catalysed by monoamine oxidase: MJ8_58200.
Creatinine <=> Creatine. Creatinine + H2O <=> Creatine (R01884, EC 3.5.2.10). Catalysed by creatinine amidohydrolase: MJ8_40920.
Creatinine <=> N-Methylhydantoin. Creatinine + H2O <=> N-Methylhydantoin + Ammonia (R02922, EC 3.5.4.21). Catalysed by cytosine/creatinine deaminase: MJ8_06840, MJ8_40870.
N-Methylhydantoin <=> N-Carbamoylsarcosine. ATP + N-Methylhydantoin + 2 H2O <=> ADP + Orthophosphate + N-Carbamoylsarcosine (R03187, EC 3.5.2.14). Catalysed by N-methylhydantoinase A: MJ8_03590, MJ8_10610, MJ8_45400; N-methylhydantoinase B: MJ8_03580, MJ8_10600.
L-Glutamate 5-semialdehyde <=> L-Glutamate. L-Glutamate 5-semialdehyde + NAD+ + H2O <=> L-Glutamate + NADH + H+ (R00245, EC 1.2.1.88). Catalysed by RHH-type transcriptional regulator, proline utilization regulon repressor / proline dehydrogenase / delta 1-pyrroline-5-carboxylate dehydrogenase: MJ8_39790.
3'-Phosphoadenylyl sulfate <=> Adenylyl sulfate. 3'-Phosphoadenylyl sulfate + H2O <=> Adenylyl sulfate + Orthophosphate (R00508, EC 3.1.3.7). Catalysed by 3'(2'), 5'-bisphosphate nucleotidase: MJ8_20200.
Galactitol <=> D-Tagatose. Galactitol + NAD+ <=> D-Tagatose + NADH + H+ (R02928, EC 1.1.1.16). Catalysed by galactitol 2-dehydrogenase / sorbitol dehydrogenase: MJ8_03260, MJ8_17370.
Galactitol <=> Galactitol 1-phosphate. Galactitol + Protein N(pi)-phospho-L-histidine <=> Galactitol 1-phosphate + Protein histidine (R05570, EC 2.7.1.200). Catalysed by galactitol PTS system EIIA component: MJ8_11460; galactitol PTS system EIIB component: MJ8_11450; galactitol PTS system EIIC component: MJ8_11470.
D-Galactose <=> D-Galactono-1,4-lactone. D-Galactose + NAD+ <=> D-Galactono-1,4-lactone + NADH + H+ (R01094, EC 1.1.1.48). Catalysed by D-galactose 1-dehydrogenase: MJ8_32620; galactose dehydrogenase: MJ8_00910.
D-Galactose <=> D-Galactono-1,4-lactone. D-Galactose + NADP+ <=> D-Galactono-1,4-lactone + NADPH + H+ (R01097, EC 1.1.1.120, 1.1.1.48). Catalysed by D-galactose 1-dehydrogenase: MJ8_32620; galactose dehydrogenase: MJ8_00910.
Arabinan <=> L-Arabinose. Arabinan + H2O <=> Arabinan + L-Arabinose (R01762, EC 3.2.1.55). Catalysed by alpha-L-arabinofuranosidase: MJ8_45910.
sn-Glycerol 3-phosphate <=> Glycerone phosphate. sn-Glycerol 3-phosphate + NAD+ <=> Glycerone phosphate + NADH + H+ (R00842, EC 1.1.1.94). Catalysed by glycerol-3-phosphate dehydrogenase (NAD(P)+): MJ8_62090.
sn-Glycerol 3-phosphate <=> Glycerone phosphate. sn-Glycerol 3-phosphate + NADP+ <=> Glycerone phosphate + NADPH + H+ (R00844, EC 1.1.1.94). Catalysed by glycerol-3-phosphate dehydrogenase (NAD(P)+): MJ8_62090.
sn-Glycerol 3-phosphate <=> Glycerol. ATP + Glycerol <=> ADP + sn-Glycerol 3-phosphate (R00847, EC 2.7.1.30). Catalysed by glycerol kinase: MJ8_35110.
sn-Glycerol 3-phosphate <=> Glycerone phosphate. sn-Glycerol 3-phosphate + FAD <=> Glycerone phosphate + FADH2 (R00848, EC 1.1.5.3). Catalysed by glycerol-3-phosphate dehydrogenase: MJ8_35180.
sn-Glycerol 3-phosphate <=> 1-Acyl-sn-glycerol 3-phosphate. Acyl phosphate + sn-Glycerol 3-phosphate <=> 1-Acyl-sn-glycerol 3-phosphate + Orthophosphate (R12241, EC 2.3.1.275). Catalysed by acyl phosphate:glycerol-3-phosphate acyltransferase: MJ8_34100, MJ8_35030.
1,2-Diacyl-sn-glycerol <=> Phosphatidate. ATP + 1,2-Diacyl-sn-glycerol <=> ADP + Phosphatidate (R02240, EC 2.7.1.107). Catalysed by diacylglycerol kinase (ATP): MJ8_37620.
N-Acetyl-D-glucosamine 6-phosphate <=> D-Glucosamine 6-phosphate. N-Acetyl-D-glucosamine 6-phosphate + H2O <=> D-Glucosamine 6-phosphate + Acetate (R02059, EC 3.5.1.25). Catalysed by N-acetylglucosamine-6-phosphate deacetylase: MJ8_03740.
N-Acetyl-D-glucosamine 6-phosphate <=> N-Acetyl-D-mannosamine 6-phosphate (R02087, EC 5.1.3.9). Catalysed by N-acylglucosamine-6-phosphate 2-epimerase: MJ8_29400.
N-Acetyl-D-glucosamine 6-phosphate <=> N-Acetylmuramic acid 6-phosphate. (R)-Lactate + N-Acetyl-D-glucosamine 6-phosphate <=> N-Acetylmuramic acid 6-phosphate + H2O (R08555, EC 4.2.1.126). Catalysed by N-acetylmuramic acid 6-phosphate etherase: MJ8_03700.
1-Aminocyclopropane-1-carboxylate <=> 2-Oxobutanoate. 1-Aminocyclopropane-1-carboxylate + H2O <=> 2-Oxobutanoate + Ammonia (R00997, EC 3.5.99.7). Catalysed by 1-aminocyclopropane-1-carboxylate deaminase: MJ8_13950.
4-Deoxy-L-threo-hex-4-enopyranuronate <=> 5-Dehydro-4-deoxy-D-glucuronate (R13196, EC 4.2.99.25). Catalysed by unsaturated pyranuronate lyase: MJ8_60830.
CDP-diacylglycerol <=> Phosphatidylglycerophosphate. CDP-diacylglycerol + sn-Glycerol 3-phosphate <=> CMP + Phosphatidylglycerophosphate (R01801, EC 2.7.8.5). Catalysed by CDP-diacylglycerol---glycerol-3-phosphate 3-phosphatidyltransferase: MJ8_22810.
CDP-diacylglycerol + Phosphatidylglycerol <=> Cardiolipin. Phosphatidylglycerol + CDP-diacylglycerol <=> Cardiolipin + CMP (R02030, EC 2.7.8.41). Catalysed by cardiolipin synthase (CMP-forming): MJ8_23280.
D-Glucose 6-phosphate <=> D-Glucose. ATP + D-Glucose <=> ADP + D-Glucose 6-phosphate (R00299, EC 2.7.1.2). Catalysed by glucokinase: MJ8_00360.
D-Glucose 6-phosphate <=> D-Fructose 6-phosphate (R00771, EC 5.3.1.9). Catalysed by glucose-6-phosphate isomerase: MJ8_07210.
D-Glucose 6-phosphate <=> 1D-myo-Inositol 3-phosphate (R07324, EC 5.5.1.4). Catalysed by myo-inositol-1-phosphate synthase: MJ8_16670.
D-Ornithine <=> 5-Amino-2-oxopentanoic acid. D-Ornithine + 2-Oxo acid <=> 5-Amino-2-oxopentanoic acid + D-Amino acid (R02459, EC 2.6.1.21). Catalysed by D-alanine transaminase: MJ8_33510.
Glutathione <=> Cys-Gly. Glutathione + H2O <=> Cys-Gly + L-Glutamate (R00494, EC 3.4.19.13). Catalysed by gamma-glutamyltranspeptidase / glutathione hydrolase: MJ8_09370, MJ8_18580.
Cys-Gly <=> Glycine + L-Cysteine. Cys-Gly + H2O <=> L-Cysteine + Glycine (R00899, EC 3.4.11.1, 3.4.11.2). Catalysed by leucyl aminopeptidase: MJ8_08620, MJ8_22410, MJ8_35800; aminopeptidase N: MJ8_20990.
Glutathione <=> (5-L-Glutamyl)-L-amino acid. Glutathione + L-Amino acid <=> Cys-Gly + (5-L-Glutamyl)-L-amino acid (R01262, EC 2.3.2.2). Catalysed by gamma-glutamyltranspeptidase / glutathione hydrolase: MJ8_09370, MJ8_18580.
Glutathione <=> R-S-Glutathione. RX + Glutathione <=> Halide + R-S-Glutathione (R03522, EC 2.5.1.18). Catalysed by glutathione S-transferase: MJ8_00400, MJ8_03120, MJ8_21780, MJ8_22760, MJ8_26000, MJ8_27410, MJ8_34300, MJ8_36690, MJ8_41670, MJ8_49420, MJ8_49630, MJ8_50510, MJ8_52830, MJ8_58650, MJ8_59050.
R-S-Glutathione <=> R-S-Cysteinylglycine. R-S-Glutathione + H2O <=> R-S-Cysteinylglycine + L-Glutamate (R03916, EC 2.3.2.2). Catalysed by gamma-glutamyltranspeptidase / glutathione hydrolase: MJ8_09370, MJ8_18580.
R-S-Cysteinylglycine <=> S-Substituted L-cysteine. R-S-Cysteinylglycine + H2O <=> S-Substituted L-cysteine + Glycine (R04951, EC 3.4.11.1, 3.4.11.2). Catalysed by leucyl aminopeptidase: MJ8_08620, MJ8_22410, MJ8_35800; aminopeptidase N: MJ8_20990.
Glutathione disulfide <=> Glutathione. 2 Glutathione + NADP+ <=> Glutathione disulfide + NADPH + H+ (R00115, EC 1.8.1.7). Catalysed by glutathione reductase (NADPH): MJ8_33930.
Glutathione <=> 5-Oxoproline + Cys-Gly. Glutathione <=> Cys-Gly + 5-Oxoproline (R11861, EC 4.3.2.7). Catalysed by glutathione-specific gamma-glutamylcyclotransferase: MJ8_40980, MJ8_43310, MJ8_57320.
Glutathione disulfide <=> Glutathione. 2 Glutathione + ROOH <=> Glutathione disulfide + H2O + ROH (R12578, EC 1.11.1.27). Catalysed by glutaredoxin/glutathione-dependent peroxiredoxin: MJ8_19640.
L-Fuculose 1-phosphate <=> Glycerone phosphate. L-Fuculose 1-phosphate <=> Glycerone phosphate + (S)-Lactaldehyde (R02262, EC 4.1.2.17). Catalysed by L-fuculose-phosphate aldolase: MJ8_17380, MJ8_45610.
L-Fucose <=> L-Fucono-1,5-lactone. L-Fucose + NAD+ <=> L-Fucono-1,5-lactone + NADH + H+ (R08926, EC 1.1.1.122). Catalysed by D-threo-aldose 1-dehydrogenase: MJ8_37160, MJ8_46080.
Peptide <=> L-Proline. Peptide + H2O <=> L-Proline + Peptide (R00135, EC 3.4.11.5). Catalysed by proline iminopeptidase: MJ8_21750.
4-Hydroxy-2-oxoglutarate <=> Glyoxylate. 4-Hydroxy-2-oxoglutarate <=> Pyruvate + Glyoxylate (R00470, EC 4.1.3.42). Catalysed by 2-dehydro-3-deoxyphosphogluconate aldolase / (4S)-4-hydroxy-2-oxoglutarate aldolase: MJ8_53050.
L-Asparagine <=> L-Aspartate. ATP + L-Aspartate + L-Glutamine + H2O <=> AMP + Diphosphate + L-Asparagine + L-Glutamate (R00578, EC 6.3.5.4). Catalysed by asparagine synthase (glutamine-hydrolysing): MJ8_05850, MJ8_16330, MJ8_16500.
ITP <=> IMP. ITP + H2O <=> IMP + Diphosphate (R00720, EC 3.6.1.66). Catalysed by XTP/dITP diphosphohydrolase: MJ8_00460; nucleoside triphosphate diphosphatase: MJ8_33540.
ITP <=> IDP. ATP + IDP <=> ADP + ITP (R00722, EC 2.7.4.6). Catalysed by nucleoside-diphosphate kinase: MJ8_22890.
Ethanol <=> Acetaldehyde. Ethanol + NAD+ <=> Acetaldehyde + NADH + H+ (R00754, EC 1.1.1.1). Catalysed by alcohol dehydrogenase: MJ8_39620; S-(hydroxymethyl)glutathione dehydrogenase / alcohol dehydrogenase: MJ8_37980, MJ8_44990; alcohol dehydrogenase, propanol-preferring: MJ8_39620, MJ8_46200.
Mannitol <=> D-Fructose. Mannitol + NAD+ <=> D-Fructose + NADH + H+ (R00868, EC 1.1.1.67). Catalysed by mannitol 2-dehydrogenase: MJ8_03270.
D-Sorbitol <=> D-Fructose. D-Sorbitol + NAD+ <=> D-Fructose + NADH + H+ (R00875, EC 1.1.1.-). Catalysed by galactitol 2-dehydrogenase / sorbitol dehydrogenase: MJ8_03260, MJ8_17370.
D-Ribose <=> D-Ribose 5-phosphate. ATP + D-Ribose <=> ADP + D-Ribose 5-phosphate (R01051, EC 2.7.1.15). Catalysed by ribokinase: MJ8_37080, MJ8_54900.
O-Acetyl-L-homoserine <=> L-Homocysteine. O-Acetyl-L-homoserine + Hydrogen sulfide <=> L-Homocysteine + Acetate (R01287, EC 2.5.1.49). Catalysed by O-acetylhomoserine (thiol)-lyase: MJ8_31810.
Acyl-[acyl-carrier protein] <=> trans-2,3-Dehydroacyl-[acyl-carrier protein]. Acyl-[acyl-carrier protein] + NADP+ <=> trans-2,3-Dehydroacyl-[acyl-carrier protein] + NADPH + H+ (R01404, EC 1.3.1.10). Catalysed by enoyl-[acyl-carrier protein] reductase I: MJ8_08300, MJ8_19280.
5-Methylcytosine <=> Thymine. 5-Methylcytosine + H2O <=> Thymine + Ammonia (R01411, EC 3.5.4.1). Catalysed by cytosine/creatinine deaminase: MJ8_06840, MJ8_40870.
D-Xylose <=> D-Xylonolactone. D-Xylose + NAD+ <=> D-Xylonolactone + NADH + H+ (R01429, EC 1.1.1.175). Catalysed by D-xylose 1-dehydrogenase: MJ8_57940.
D-Xylonate <=> 2-Dehydro-3-deoxy-D-xylonate. D-Xylonate <=> 2-Dehydro-3-deoxy-D-xylonate + H2O (R02429, EC 4.2.1.82). Catalysed by xylonate dehydratase: MJ8_07170.
D-Xylose <=> D-Xylulose (R01432, EC 5.3.1.5). Catalysed by xylose isomerase: MJ8_03900.
Cob(I)alamin <=> Cobamide coenzyme. ATP + Cob(I)alamin <=> Triphosphate + Cobamide coenzyme (R01492, EC 2.5.1.17). Catalysed by cob(I)alamin adenosyltransferase: MJ8_56940; cob(I)alamin adenosyltransferase: MJ8_40960.
Deoxycytidine <=> dCMP. dCMP + H2O <=> Deoxycytidine + Orthophosphate (R01664, EC 3.1.3.5, 3.1.3.89). Catalysed by 5'/3'-nucleotidase: MJ8_38870; 5'-nucleotidase: MJ8_21600; 5'-nucleotidase / UDP-sugar diphosphatase: MJ8_53190.
Pyridoxal <=> Pyridoxine. Pyridoxine + NADP+ <=> Pyridoxal + NADPH + H+ (R01708, EC 1.1.1.65). Catalysed by pyridoxine 4-dehydrogenase: MJ8_31710.
Pyridoxal <=> Pyridoxamine. Pyridoxamine + H2O + Oxygen <=> Pyridoxal + Ammonia + Hydrogen peroxide (R01710, EC 1.4.3.5). Catalysed by pyridoxamine 5'-phosphate oxidase: MJ8_19250.
Pyridoxal <=> Pyridoxine. Pyridoxine + Oxygen <=> Pyridoxal + Hydrogen peroxide (R01711, EC 1.4.3.5). Catalysed by pyridoxamine 5'-phosphate oxidase: MJ8_19250.
(R)-S-Lactoylglutathione <=> (R)-Lactate. (R)-S-Lactoylglutathione + H2O <=> Glutathione + (R)-Lactate (R01736, EC 3.1.2.6). Catalysed by hydroxyacylglutathione hydrolase: MJ8_50260, MJ8_57430.
2-Keto-D-gluconic acid <=> D-Gluconic acid. D-Gluconic acid + FAD <=> 2-Keto-D-gluconic acid + FADH2 (R01741, EC 1.1.99.3). Catalysed by gluconate 2-dehydrogenase alpha chain: MJ8_35640, MJ8_47830; gluconate 2-dehydrogenase gamma chain: MJ8_35630, MJ8_47820.
O-Acetyl-L-homoserine <=> L-Homoserine. Acetyl-CoA + L-Homoserine <=> CoA + O-Acetyl-L-homoserine (R01776, EC 2.3.1.31). Catalysed by homoserine O-acetyltransferase/O-succinyltransferase: MJ8_57370.
D-Glucosamine <=> D-Glucosamine 6-phosphate. ATP + D-Glucosamine <=> ADP + D-Glucosamine 6-phosphate (R01961, EC 2.7.1.8). Catalysed by glucosamine kinase: MJ8_03710.
